AGORA2 Salmonella enterica subsp enterica serovar Agona str 22 H 04: Geraniol degradation
Organism: Salmonella enterica subsp enterica serovar Agona str 22 H 04
4 reactions and 9 genes.

1. geranyl-diphosphate diphosphate-lyase [(3R)-linalool-forming]
   Geranyl diphosphate + Water <-> (3R)-Linalool + Diphosphate  (cytosol)
   Genes: WP_000424187.1 or SA22_RS20410

2. geranial:NAD+ oxidoreductase
   Water + Nicotinamide adenine dinucleotide + trans-Citral <-> Geranic acid + 2 proton + Nicotinamide adenine dinucleotide - reduced  (cytosol)
   Genes: WP_000799940.1 or SA22_RS12095 or WP_001289141.1

3. 3-hydroxy-5-methylhex-4-enoyl-CoA:NAD+ oxidoreductase
   3-Hydroxy-5-methylhex-4-enoyl-CoA + Nicotinamide adenine dinucleotide <-> 5-Methyl-3-oxo-4-hexenoyl-CoA + proton + Nicotinamide adenine dinucleotide - reduced  (cytosol)
   Genes: SA22_RS22915 or SA22_RS26005

4. 3-hydroxy-3-(4-methylpent-3-en-1-yl)glutaryl-CoA acetate-lyase
   3-Hydroxy-3-(4-methylpent-3-en-1-yl)glutaryl-CoA <-> 7-Methyl-3-oxo-6-octenoyl-CoA + Acetate  (cytosol)
   Genes: WP_001029668.1 or SA22_RS14480

Genes: WP_000424187.1, SA22_RS20410, WP_000799940.1, SA22_RS12095, WP_001289141.1, SA22_RS22915, SA22_RS26005, WP_001029668.1, SA22_RS14480